Sterol Biosynthesis in Pantoea dispersa
Subsystem of Pantoea.dispersa_3_model (LanCong07/maize), a genome-scale metabolic model of Pantoea dispersa. It holds 4 reactions.
The model file names no subsystems; reactions are grouped by the subsystem or pathway that their identifiers have in BiGG, VMH, KEGG or MetaCyc, so a group may be only a fragment of its pathway.

1. Hydroxymethylglutaryl CoA reductase, EC 1.1.1.34
   CoA + R Mevalonate + 2 NADP+ <-> 2 H+ + Hydroxymethylglutaryl CoA + 2 NADPH  (cytosol)
   MetaNetX MNXR100659

2. Mevalonate kinase  gtp, EC 2.7.1.36
   GTP + R Mevalonate -> R 5 Phosphomevalonate + GDP + H+  (cytosol)
   MetaNetX MNXR101497

3. Phosphomevalonate kinase, EC 2.7.4.2
   R 5 Phosphomevalonate + ATP -> R 5 Diphosphomevalonate + ADP  (cytosol)
   Rhea 16341, 16342; KEGG R03245; MetaNetX MNXR103043

4. Diphosphomevalonate decarboxylase, EC 4.1.1.33
   R 5 Diphosphomevalonate + ATP -> ADP + CO2 + Isopentenyl diphosphate + Phosphate  (cytosol)
   Rhea 23732, 23733; KEGG R01121; MetaNetX MNXR97776